Fatty acid synthesis in Staphylococcus aureus PM1
Subsystem of AGORA2 Staphylococcus aureus PM1, a genome-scale metabolic model of Staphylococcus aureus PM1, version 2.01. It holds 124 reactions and 11 genes.

1. 2-methylpropionyl-ACPmalonyl-[acyl-carrier-protein] C-acyltransferase (decarboxylating) (3OAS2M3), EC 2.3.1.41
   2-methylpropionyl-ACP,isobutyryl-ACP + H+ + Malonyl-[acyl-carrier protein] -> 4-methyl-3-oxo-pentanoyl-ACP + acyl carrier protein + CO2  (cytosol)
   Genes: SAPM1_RS03665 and SAPM1_RS03670

2. 4-methyl-3-oxo-pentanoyl-ACPNADP+ oxidoreductase (3OAR4M5), EC 1.1.1.100
   4-methyl-3-oxo-pentanoyl-ACP + H+ + NADPH <-> 4-methyl-3-hydroxy-pentanoyl-ACP + NADP+  (cytosol)
   Genes: SAPM1_RS07245

3. 3-methylbutanoyl-ACPmalonyl-[acyl-carrier-protein] C-acyltransferase (decarboxylating) (3OAS3M4), EC 2.3.1.41
   3-methylbutanoyl-ACP,isovaleryl-ACP + H+ + Malonyl-[acyl-carrier protein] -> 5-methyl-3-oxo-hexanoyl-ACP + acyl carrier protein + CO2  (cytosol)
   Genes: SAPM1_RS03665 and SAPM1_RS03670

4. 5-methyl-3-oxo-hexanoyl-ACPNADP+ oxidoreductase (3OAR5M6), EC 1.1.1.100
   5-methyl-3-oxo-hexanoyl-ACP + H+ + NADPH <-> 5-methyl-3-hydroxy-hexanoyl-ACP + NADP+  (cytosol)
   Genes: SAPM1_RS07245

5. 5-methyl-3-hydroxy-hexanoyl-ACP hydro-lyase (3HAD5M6), EC 4.2.1.59
   5-methyl-3-hydroxy-hexanoyl-ACP -> 5-methyl-trans-hex-2-enoyl-ACP + H2O  (cytosol)

6. 5-methyl-trans-hex-2-enoyl-ACPNAD+ oxidoreductase (A-specific) (EAR5M6x), EC 1.3.1.9
   5-methyl-trans-hex-2-enoyl-ACP + H+ + NADH -> 5-methyl-hexanoyl-ACP + NAD+  (cytosol)
   Genes: SAPM1_RS12460

7. 5-methyl-hexanoyl-ACPmalonyl-[acyl-carrier-protein] C-acyltransferase (decarboxylating) (3OAS5M6), EC 2.3.1.41
   5-methyl-hexanoyl-ACP + H+ + Malonyl-[acyl-carrier protein] -> 7-methyl-3-oxo-octanoyl-ACP + acyl carrier protein + CO2  (cytosol)
   Genes: SAPM1_RS03665 and SAPM1_RS03670

8. 7-methyl-3-oxo-octanoyl-ACPNADP+ oxidoreductase (3OAR7M8), EC 1.1.1.100
   7-methyl-3-oxo-octanoyl-ACP + H+ + NADPH <-> 7-methyl-3-hydroxy-octanoyl-ACP + NADP+  (cytosol)
   Genes: SAPM1_RS07245

9. 7-methyl-3-hydroxy-octanoyl-ACP hydro-lyase (3HAD7M8), EC 4.2.1.59
   7-methyl-3-hydroxy-octanoyl-ACP -> 7-methyl-trans-oct-2-enoyl-ACP + H2O  (cytosol)

10. 7-methyl-trans-oct-2-enoyl-ACPNAD+ oxidoreductase (A-specific) (EAR7M8x), EC 1.3.1.9
   7-methyl-trans-oct-2-enoyl-ACP + H+ + NADH -> 7-methyl-octanoyl-ACP + NAD+  (cytosol)
   Genes: SAPM1_RS12460

11. 7-methyl-octanoyl-ACPmalonyl-[acyl-carrier-protein] C-acyltransferase (decarboxylating) (3OAS7M8), EC 2.3.1.41
   7-methyl-octanoyl-ACP + H+ + Malonyl-[acyl-carrier protein] -> 9-methyl-3-oxo-decanoyl-ACP + acyl carrier protein + CO2  (cytosol)
   Genes: SAPM1_RS03665 and SAPM1_RS03670

12. 9-methyl-3-oxo-decanoyl-ACPNADP+ oxidoreductase (3OAR9M10), EC 1.1.1.100
   9-methyl-3-oxo-decanoyl-ACP + H+ + NADPH <-> 9-methyl-3-hydroxy-decanoyl-ACP + NADP+  (cytosol)
   Genes: SAPM1_RS07245

13. 9-methyl-3-hydroxy-decanoyl-ACP hydro-lyase (3HAD9M10), EC 4.2.1.59
   9-methyl-3-hydroxy-decanoyl-ACP -> 9-methyl-trans-dec-2-enoyl-ACP + H2O  (cytosol)

14. 9-methyl-trans-dec-2-enoyl-ACPNAD+ oxidoreductase (A-specific) (EAR9M10x), EC 1.3.1.9
   9-methyl-trans-dec-2-enoyl-ACP + H+ + NADH -> 9-methyl-decanoyl-ACP + NAD+  (cytosol)
   Genes: SAPM1_RS12460

15. 9-methyl-decanoyl-ACPmalonyl-[acyl-carrier-protein] C-acyltransferase (decarboxylating) (3OAS9M10), EC 2.3.1.41
   9-methyl-decanoyl-ACP + H+ + Malonyl-[acyl-carrier protein] -> 11-methyl-3-oxo-dodecanoyl-ACP + acyl carrier protein + CO2  (cytosol)
   Genes: SAPM1_RS03665 and SAPM1_RS03670

16. 11-methyl-3-oxo-dodecanoyl-ACPNADP+ oxidoreductase (3OAR11M12), EC 1.1.1.100
   11-methyl-3-oxo-dodecanoyl-ACP + H+ + NADPH <-> 11-methyl-3-hydroxy-dodecanoyl-ACP + NADP+  (cytosol)
   Genes: SAPM1_RS07245

17. 11-methyl-3-hydroxy-dodecanoyl-ACP hydro-lyase (3HAD11M12), EC 4.2.1.59
   11-methyl-3-hydroxy-dodecanoyl-ACP -> 11-methyl-trans-dodec-2-enoyl-ACP + H2O  (cytosol)

18. 11-methyl-trans-dodec-2-enoyl-ACPNAD+ oxidoreductase (A-specific) (EAR11M12x), EC 1.3.1.9
   11-methyl-trans-dodec-2-enoyl-ACP + H+ + NADH -> 11-methyl-dodecanoyl-ACP + NAD+  (cytosol)
   Genes: SAPM1_RS12460

19. 11-methyl-dodecanoyl-ACPmalonyl-[acyl-carrier-protein] C-acyltransferase (decarboxylating) (3OAS11M12), EC 2.3.1.41
   11-methyl-dodecanoyl-ACP + H+ + Malonyl-[acyl-carrier protein] -> 13-methyl-3-oxo-tetra-decanoyl-ACP + acyl carrier protein + CO2  (cytosol)
   Genes: SAPM1_RS03665 and SAPM1_RS03670

20. 13-methyl-3-oxo-tetra-decanoyl-ACPNADP+ oxidoreductase (3OAR13M14), EC 1.1.1.100
   13-methyl-3-oxo-tetra-decanoyl-ACP + H+ + NADPH <-> 13-methyl-3-hydroxy-tetra-decanoyl-ACP + NADP+  (cytosol)
   Genes: SAPM1_RS07245

21. 13-methyl-3-hydroxy-tetra-decanoyl-ACP hydro-lyase (3HAD13M14), EC 4.2.1.59
   13-methyl-3-hydroxy-tetra-decanoyl-ACP -> 13-methyl-trans-tetra-dec-2-enoyl-ACP + H2O  (cytosol)

22. 13-methyl-trans-tetra-dec-2-enoyl-ACPNAD+ oxidoreductase (A-specific) (EAR13M14x), EC 1.3.1.9
   13-methyl-trans-tetra-dec-2-enoyl-ACP + H+ + NADH -> 13-methyl-tetra-decanoyl-ACP + NAD+  (cytosol)
   Genes: SAPM1_RS12460

23. 13-methyl-tetra-decanoyl-ACPmalonyl-[acyl-carrier-protein] C-acyltransferase (decarboxylating) (3OAS13M14), EC 2.3.1.41
   13-methyl-tetra-decanoyl-ACP + H+ + Malonyl-[acyl-carrier protein] -> 15-methyl-3-oxo-hexa-decanoyl-ACP + acyl carrier protein + CO2  (cytosol)
   Genes: SAPM1_RS03670 and SAPM1_RS03665

24. 15-methyl-3-oxo-hexa-decanoyl-ACPNADP+ oxidoreductase (3OAR15M16), EC 1.1.1.100
   15-methyl-3-oxo-hexa-decanoyl-ACP + H+ + NADPH <-> 15-methyl-3-hydroxy-hexa-decanoyl-ACP + NADP+  (cytosol)
   Genes: SAPM1_RS07245

25. 15-methyl-3-hydroxy-hexa-decanoyl-ACP hydro-lyase (3HAD15M16), EC 4.2.1.59
   15-methyl-3-hydroxy-hexa-decanoyl-ACP -> 15-methyl-trans-hexa-dec-2-enoyl-ACP + H2O  (cytosol)

26. 15-methyl-trans-hexa-dec-2-enoyl-ACPNAD+ oxidoreductase (A-specific) (EAR15M16x), EC 1.3.1.9
   15-methyl-trans-hexa-dec-2-enoyl-ACP + H+ + NADH -> 15-methyl-hexa-decanoyl-ACP + NAD+  (cytosol)
   Genes: SAPM1_RS12460

27. 4-methyl-3-oxo-hexanoyl-ACPmalonyl-[acyl-carrier-protein] C-acyltransferase (decarboxylating) (3OAS4M3O6), EC 2.3.1.41
   2-methylbutanoyl-ACP,2-methylbutyryl-ACP + H+ + Malonyl-[acyl-carrier protein] -> 4-methyl-3-oxo-hexanoyl-ACP + acyl carrier protein + CO2  (cytosol)
   Genes: SAPM1_RS03670 and SAPM1_RS03665

28. 4-methyl-3-oxo-hexanoyl-ACPNADP+ oxidoreductase (3OAR4M6), EC 1.1.1.100
   4-methyl-3-oxo-hexanoyl-ACP + H+ + NADPH <-> 4-methyl-3-hydroxy-hexanoyl-ACP + NADP+  (cytosol)
   Genes: SAPM1_RS07245

29. 4-methyl-3-hydroxy-hexanoyl-ACP hydro-lyase (3HAD4M6), EC 4.2.1.59
   4-methyl-3-hydroxy-hexanoyl-ACP -> 4-methyl-trans-hex-2-enoyl-ACP + H2O  (cytosol)

30. 4-methyl-trans-hex-2-enoyl-ACPNAD+ oxidoreductase (A-specific) (EAR4M6x), EC 1.3.1.9
   4-methyl-trans-hex-2-enoyl-ACP + H+ + NADH -> 4-methyl-hexanoyl-ACP + NAD+  (cytosol)
   Genes: SAPM1_RS12460

31. 4-methyl-hexanoyl-ACPmalonyl-[acyl-carrier-protein] C-acyltransferase (decarboxylating) (3OAS4M6), EC 2.3.1.41
   4-methyl-hexanoyl-ACP + H+ + Malonyl-[acyl-carrier protein] -> 6-methyl-3-oxo-octanoyl-ACP + acyl carrier protein + CO2  (cytosol)
   Genes: SAPM1_RS03665 and SAPM1_RS03670

32. 6-methyl-3-oxo-octanoyl-ACPNADP+ oxidoreductase (3OAR6M8), EC 1.1.1.100
   6-methyl-3-oxo-octanoyl-ACP + H+ + NADPH <-> 6-methyl-3-hydroxy-octanoyl-ACP + NADP+  (cytosol)
   Genes: SAPM1_RS07245

33. 6-methyl-3-hydroxy-octanoyl-ACP hydro-lyase (3HAD6M8), EC 4.2.1.59
   6-methyl-3-hydroxy-octanoyl-ACP -> 6-methyl-trans-oct-2-enoyl-ACP + H2O  (cytosol)

34. 6-methyl-trans-oct-2-enoyl-ACPNAD+ oxidoreductase (A-specific) (EAR6M8x), EC 1.3.1.9
   6-methyl-trans-oct-2-enoyl-ACP + H+ + NADH -> 6-methyl-octanoyl-ACP + NAD+  (cytosol)
   Genes: SAPM1_RS12460

35. 6-methyl-octanoyl-ACPmalonyl-[acyl-carrier-protein] C-acyltransferase (decarboxylating) (3OAS6M8), EC 2.3.1.41
   6-methyl-octanoyl-ACP + H+ + Malonyl-[acyl-carrier protein] -> 8-methyl-3-oxo-decanoyl-ACP + acyl carrier protein + CO2  (cytosol)
   Genes: SAPM1_RS03670 and SAPM1_RS03665

36. 8-methyl-3-oxo-decanoyl-ACPNADP+ oxidoreductase (3OAR8M10), EC 1.1.1.100
   8-methyl-3-oxo-decanoyl-ACP + H+ + NADPH <-> 8-methyl-3-hydroxy-decanoyl-ACP + NADP+  (cytosol)
   Genes: SAPM1_RS07245

37. 8-methyl-3-hydroxy-decanoyl-ACP hydro-lyase (3HAD8M10), EC 4.2.1.59
   8-methyl-3-hydroxy-decanoyl-ACP -> 8-methyl-trans-dec-2-enoyl-ACP + H2O  (cytosol)

38. 8-methyl-trans-dec-2-enoyl-ACPNAD+ oxidoreductase (A-specific) (EAR8M10x), EC 1.3.1.9
   8-methyl-trans-dec-2-enoyl-ACP + H+ + NADH -> 8-methyl-decanoyl-ACP + NAD+  (cytosol)
   Genes: SAPM1_RS12460

39. 8-methyl-decanoyl-ACPmalonyl-[acyl-carrier-protein] C-acyltransferase (decarboxylating) (3OAS8M10), EC 2.3.1.41
   8-methyl-decanoyl-ACP + H+ + Malonyl-[acyl-carrier protein] -> 10-methyl-3-oxo-dodecanoyl-ACP + acyl carrier protein + CO2  (cytosol)
   Genes: SAPM1_RS03670 and SAPM1_RS03665

40. 10-methyl-3-oxo-dodecanoyl-ACPNADP+ oxidoreductase (3OAR10M12), EC 1.1.1.100
   10-methyl-3-oxo-dodecanoyl-ACP + H+ + NADPH <-> 10-methyl-3-hydroxy-dodecanoyl-ACP + NADP+  (cytosol)
   Genes: SAPM1_RS07245

41. 10-methyl-3-hydroxy-dodecanoyl-ACP hydro-lyase (3HAD10M12), EC 4.2.1.59
   10-methyl-3-hydroxy-dodecanoyl-ACP -> 10-methyl-trans-dodec-2-enoyl-ACP + H2O  (cytosol)

42. 10-methyl-trans-dodec-2-enoyl-ACPNAD+ oxidoreductase (A-specific) (EAR10M12x), EC 1.3.1.9
   10-methyl-trans-dodec-2-enoyl-ACP + H+ + NADH -> 10-methyl-dodecanoyl-ACP + NAD+  (cytosol)
   Genes: SAPM1_RS12460

43. 10-methyl-dodecanoyl-ACPmalonyl-[acyl-carrier-protein] C-acyltransferase (decarboxylating) (3OAS10M12), EC 2.3.1.41
   10-methyl-dodecanoyl-ACP + H+ + Malonyl-[acyl-carrier protein] -> 12-methyl-3-oxo-tetra-decanoyl-ACP + acyl carrier protein + CO2  (cytosol)
   Genes: SAPM1_RS03665 and SAPM1_RS03670

44. 12-methyl-3-oxo-tetra-decanoyl-ACPNADP+ oxidoreductase (3OAR12M14), EC 1.1.1.100
   12-methyl-3-oxo-tetra-decanoyl-ACP + H+ + NADPH <-> 12-methyl-3-hydroxy-tetra-decanoyl-ACP + NADP+  (cytosol)
   Genes: SAPM1_RS07245

45. 12-methyl-3-hydroxy-tetra-decanoyl-ACP hydro-lyase (3HAD12M14), EC 4.2.1.59
   12-methyl-3-hydroxy-tetra-decanoyl-ACP -> 12-methyl-trans-tetra-dec-2-enoyl-ACP + H2O  (cytosol)

46. 12-methyl-trans-tetra-dec-2-enoyl-ACPNAD+ oxidoreductase (A-specific) (EAR12M14x), EC 1.3.1.9
   12-methyl-trans-tetra-dec-2-enoyl-ACP + H+ + NADH -> 12-methyl-tetra-decanoyl-ACP + NAD+  (cytosol)
   Genes: SAPM1_RS12460

47. 12-methyl-tetra-decanoyl-ACPmalonyl-[acyl-carrier-protein] C-acyltransferase (decarboxylating) (3OAS12M14), EC 2.3.1.41
   12-methyl-tetra-decanoyl-ACP + H+ + Malonyl-[acyl-carrier protein] -> 14-methyl-3-oxo-hexa-decanoyl-ACP + acyl carrier protein + CO2  (cytosol)
   Genes: SAPM1_RS03665 and SAPM1_RS03670

48. 14-methyl-3-oxo-hexa-decanoyl-ACPNADP+ oxidoreductase (3OAR14M16), EC 1.1.1.100
   14-methyl-3-oxo-hexa-decanoyl-ACP + H+ + NADPH <-> 14-methyl-3-hydroxy-hexa-decanoyl-ACP + NADP+  (cytosol)
   Genes: SAPM1_RS07245

49. 14-methyl-3-hydroxy-hexa-decanoyl-ACP hydro-lyase (3HAD14M16), EC 4.2.1.59
   14-methyl-3-hydroxy-hexa-decanoyl-ACP -> 14-methyl-trans-hexa-dec-2-enoyl-ACP + H2O  (cytosol)

50. 14-methyl-trans-hexa-dec-2-enoyl-ACPNAD+ oxidoreductase (A-specific) (EAR14M16x), EC 1.3.1.9
   14-methyl-trans-hexa-dec-2-enoyl-ACP + H+ + NADH -> 14-methyl-hexa-decanoyl-ACP + NAD+  (cytosol)
   Genes: SAPM1_RS12460

51. acyl-CoA dehydrogenase (octanoyl-CoA), reversed (ACOAD3rev), EC 1.3.8.7, 1.3.8.8
   H+ + NADH + trans-Oct-2-enoyl-CoA -> NAD+ + Octanoyl-CoA (n-C8:0CoA)  (cytosol)
   Genes: SAPM1_RS04350 or SAPM1_RS08675

52. acyl-CoA dehydrogenase (decanoyl-CoA), reversed (ACOAD4rev), EC 1.3.8.7, 1.3.8.8
   trans-Dec-2-enoyl-CoA + H+ + NADH -> Decanoyl-CoA (n-C10:0CoA) + NAD+  (cytosol)
   Genes: SAPM1_RS08675 or SAPM1_RS04350

53. acyl-CoA dehydrogenase (dodecanoyl-CoA), reversed (ACOAD5rev), EC 1.3.8.7, 1.3.8.8
   trans-Dodec-2-enoyl-CoA + H+ + NADH -> Dodecanoyl-CoA (n-C12:0CoA) + NAD+  (cytosol)
   Genes: SAPM1_RS08675 or SAPM1_RS04350

54. acyl-CoA dehydrogenase (tetradecanoyl-CoA), reversed (ACOAD6rev), EC 1.3.8.7, 1.3.8.8
   H+ + NADH + trans-Tetradec-2-enoyl-CoA -> NAD+ + Tetradecanoyl-CoA (n-C14:0CoA)  (cytosol)
   Genes: SAPM1_RS04350 or SAPM1_RS08675

55. acyl-CoA dehydrogenase (hexadecanoyl-CoA), irreversible (ACOAD7i), EC 1.3.8.7, 1.3.8.8
   H+ + trans-Hexadec-2-enoyl-CoA + NADH -> NAD+ + Palmitoyl-CoA (n-C16:0CoA)  (cytosol)
   Genes: SAPM1_RS04350 or SAPM1_RS08675

56. 10-methyl-trans-undec-2-enoyl-ACPNAD+ oxidoreductase (A-specific) (EAR10M11x), EC 1.3.1.9
   10-methyl-trans-undec-2-enoyl-ACP + H+ + NADH -> 10-methyl-undecanoyl-ACP + NAD+  (cytosol)
   Genes: SAPM1_RS12460

57. 10-methyl-undecanoyl-ACPmalonyl-[acyl-carrier-protein] C-acyltransferase (decarboxylating) (3OAS10M11), EC 2.3.1.41
   10-methyl-undecanoyl-ACP + H+ + Malonyl-[acyl-carrier protein] -> 12-methyl-3-oxo-tridecanoyl-ACP + acyl carrier protein + CO2  (cytosol)
   Genes: SAPM1_RS03665 and SAPM1_RS03670

58. 12-methyl-3-oxo-tridecanoyl-ACPNADP+ oxidoreductase (3OAR12M13), EC 1.1.1.100
   12-methyl-3-oxo-tridecanoyl-ACP + H+ + NADPH <-> 12-methyl-3-hydroxy-tridecanoyl-ACP + NADP+  (cytosol)
   Genes: SAPM1_RS07245

59. 12-methyl-trans-tridec-2-enoyl-ACPNAD+ oxidoreductase (A-specific) (EAR12M13x), EC 1.3.1.9
   12-methyl-trans-tridec-2-enoyl-ACP + H+ + NADH -> 12-methyl-tridecanoyl-ACP + NAD+  (cytosol)
   Genes: SAPM1_RS12460

60. 12-methyl-tridecanoyl-ACPmalonyl-[acyl-carrier-protein] C-acyltransferase (decarboxylating) (3OAS12M13), EC 2.3.1.41
   12-methyl-tridecanoyl-ACP + H+ + Malonyl-[acyl-carrier protein] -> 14-methyl-3-oxo-pentadecanoyl-ACP + acyl carrier protein + CO2  (cytosol)
   Genes: SAPM1_RS03665 and SAPM1_RS03670

61. 14-methyl-3-oxo-pentadecanoyl-ACPNADP+ oxidoreductase (3OAR14M15), EC 1.1.1.100
   14-methyl-3-oxo-pentadecanoyl-ACP + H+ + NADPH <-> 14-methyl-3-hydroxy-pentadecanoyl-ACP + NADP+  (cytosol)
   Genes: SAPM1_RS07245

62. 14-methyl-trans-pentadec-2-enoyl-ACPNAD+ oxidoreductase (A-specific) (EAR14M15x), EC 1.3.1.9
   14-methyl-trans-pentadec-2-enoyl-ACP + H+ + NADH -> 14-methyl-pentadecanoyl-ACP + NAD+  (cytosol)
   Genes: SAPM1_RS12460

63. 4-methyl-trans-pent-2-enoyl-ACPNAD+ oxidoreductase (A-specific) (EAR4M5x), EC 1.3.1.9
   4-methyl-trans-pent-2-enoyl-ACP + H+ + NADH -> 4-methyl-pentanoyl-ACP + NAD+  (cytosol)
   Genes: SAPM1_RS12460

64. 4-methyl-pentanoyl-ACPmalonyl-[acyl-carrier-protein] C-acyltransferase (decarboxylating) (3OAS4M5), EC 2.3.1.41
   4-methyl-pentanoyl-ACP + H+ + Malonyl-[acyl-carrier protein] -> 6-methyl-3-oxo-heptanoyl-ACP + acyl carrier protein + CO2  (cytosol)
   Genes: SAPM1_RS03670 and SAPM1_RS03665

65. 6-methyl-3-oxo-heptanoyl-ACPNADP+ oxidoreductase (3OAR6M7), EC 1.1.1.100
   6-methyl-3-oxo-heptanoyl-ACP + H+ + NADPH <-> 6-methyl-3-hydroxy-heptanoyl-ACP + NADP+  (cytosol)
   Genes: SAPM1_RS07245

66. 6-methyl-trans-hept-2-enoyl-ACPNAD+ oxidoreductase (A-specific) (EAR6M7x), EC 1.3.1.9
   6-methyl-trans-hept-2-enoyl-ACP + H+ + NADH -> 6-methyl-heptanoyl-ACP + NAD+  (cytosol)
   Genes: SAPM1_RS12460

67. 6-methyl-heptanoyl-ACPmalonyl-[acyl-carrier-protein] C-acyltransferase (decarboxylating) (3OAS6M7), EC 2.3.1.41
   6-methyl-heptanoyl-ACP + H+ + Malonyl-[acyl-carrier protein] -> 8-methyl-3-oxo-nonanoyl-ACP + acyl carrier protein + CO2  (cytosol)
   Genes: SAPM1_RS03670 and SAPM1_RS03665

68. 8-methyl-3-oxo-nonanoyl-ACPNADP+ oxidoreductase (3OAR8M9), EC 1.1.1.100
   8-methyl-3-oxo-nonanoyl-ACP + H+ + NADPH <-> 8-methyl-3-hydroxy-nonanoyl-ACP + NADP+  (cytosol)
   Genes: SAPM1_RS07245

69. 8-methyl-trans-non-2-enoyl-ACPNAD+ oxidoreductase (A-specific) (EAR8M9x), EC 1.3.1.9
   8-methyl-trans-non-2-enoyl-ACP + H+ + NADH -> 8-methyl-nonanoyl-ACP + NAD+  (cytosol)
   Genes: SAPM1_RS12460

70. 8-methyl-nonanoyl-ACPmalonyl-[acyl-carrier-protein] C-acyltransferase (decarboxylating) (3OAS8M9), EC 2.3.1.41
   8-methyl-nonanoyl-ACP + H+ + Malonyl-[acyl-carrier protein] -> 10-methyl-3-oxo-undecanoyl-ACP + acyl carrier protein + CO2  (cytosol)
   Genes: SAPM1_RS03670 and SAPM1_RS03665

71. 10-methyl-3-oxo-undecanoyl-ACPNADP+ oxidoreductase (3OAR10M11), EC 1.1.1.100
   10-methyl-3-oxo-undecanoyl-ACP + H+ + NADPH <-> 10-methyl-3-hydroxy-undecanoyl-ACP + NADP+  (cytosol)
   Genes: SAPM1_RS07245

72. 2-Methylprop-2-enoyl-CoA (2-Methylbut-2-enoyl-CoA) (ECOAH9), EC 4.2.1.17
   2-methylcrotonoyl-CoA(4-) + H2O <-> (2S,3S)-3-hydroxy-2-methylbutanoyl-CoA(4-)  (cytosol)
   Genes: SAPM1_RS12230

73. 3-hydroxyacyl-CoA dehydrogenase (2-Methylacetoacetyl-CoA) (HACD9), EC 1.1.1.35
   (2S,3S)-3-hydroxy-2-methylbutanoyl-CoA(4-) + NAD+ <-> 2-methylacetoacetyl-CoA(4-) + H+ + NADH  (cytosol)
   Genes: (SAPM1_RS12230 or SAPM1_RS13715) and SAPM1_RS12230

74. Fatty-Acid- Coenzyme A Ligase (Tetradecanoate) (FACOAL140i), EC 6.2.1.3
   ATP + CoA + tetradecanoate (n-C14:0) -> AMP + Diphosphate + Tetradecanoyl-CoA (n-C14:0CoA)  (cytosol)
   Genes: SAPM1_RS04335 or SAPM1_RS12220 or SAPM1_RS09775

75. C160 Fatty Acid Activation (FACOAL160i), EC 6.2.1.3
   ATP + CoA + Hexadecanoate (n-C16:0) -> AMP + Palmitoyl-CoA (n-C16:0CoA) + Diphosphate  (cytosol)
   Genes: SAPM1_RS12220 or SAPM1_RS09775 or SAPM1_RS04335

76. Fatty-Acid- Coenzyme A Ligase (Hexadecenoate) (FACOAL161)
   ATP + CoA + Hexadecenoate (n-C16:1) <-> AMP + Hexadecenoyl-CoA (n-C16:1CoA) + Diphosphate  (cytosol)
   Genes: SAPM1_RS09775 or SAPM1_RS12220 or SAPM1_RS04335

77. C180 Fatty Acid Activation (FACOAL180i), EC 6.2.1.3
   ATP + CoA + octadecanoate (n-C18:0) -> AMP + Diphosphate + Stearoyl-CoA (n-C18:0CoA)  (cytosol)
   Genes: SAPM1_RS12220 or SAPM1_RS09775 or SAPM1_RS04335

78. C181 Fatty Acid Activation (FACOAL181i), EC 6.2.1.3
   ATP + CoA + octadecenoate (n-C18:1) -> AMP + Octadecenoyl-CoA (n-C18:1CoA) + Diphosphate  (cytosol)
   Genes: SAPM1_RS12220 or SAPM1_RS09775 or SAPM1_RS04335

79. fatty-acid--CoA ligase (ANTEISO15) (FACOALAI15), EC 6.2.1.3
   ATP + CoA + Fatty acid (Anteiso-C15:0) <-> fa4coa,Anteiso-C15:0 CoA Anteisopentadecanoyl-CoA + AMP + Diphosphate  (cytosol)
   Genes: SAPM1_RS04335 or SAPM1_RS12220 or SAPM1_RS09775

80. fatty-acid--CoA ligase (ANTEISO17) (FACOALAI17), EC 6.2.1.3
   ATP + CoA + Fatty acid (Anteiso-C17:0) <-> fa12coa,Anteiso-C17:0 CoA Anteisoheptadecanoyl-CoA + AMP + Diphosphate  (cytosol)
   Genes: SAPM1_RS04335 or SAPM1_RS12220 or SAPM1_RS09775

81. fatty-acid--CoA ligase (ISO14) (FACOALI14), EC 6.2.1.3
   ATP + CoA + Fatty acid (Iso-C14:0) <-> AMP + fa1coa,Iso-C14:0 CoA Isotetradecanoyl-CoA + Diphosphate  (cytosol)
   Genes: SAPM1_RS09775 or SAPM1_RS12220 or SAPM1_RS04335

82. fatty-acid--CoA ligase (ISO15) (FACOALI15), EC 6.2.1.3
   ATP + CoA + Fatty acid (Iso-C15:0) <-> AMP + fa3coa,Iso-C15:0 CoA Isopentadecanoyl-CoA + Diphosphate  (cytosol)
   Genes: SAPM1_RS09775 or SAPM1_RS12220 or SAPM1_RS04335

83. fatty-acid--CoA ligase (ISO16) (FACOALI16), EC 6.2.1.3
   ATP + CoA + Fatty acid (iso-C16:0) <-> AMP + fa6coa,Iso-C16:0 CoA Isohexadecanoyl-CoA + Diphosphate  (cytosol)
   Genes: SAPM1_RS09775 or SAPM1_RS12220 or SAPM1_RS04335

84. fatty-acid--CoA ligase (ISO17) (FACOALI17), EC 6.2.1.3
   ATP + CoA + Fatty acid (Iso-C17:0) <-> AMP + fa11coa, Iso-C17:0 CoA Isoheptadecanoyl-CoA + Diphosphate  (cytosol)
   Genes: SAPM1_RS09775 or SAPM1_RS12220 or SAPM1_RS04335

85. 3-hydroxyacyl-CoA dehydrogenase (acetoacetyl-CoA) (HACD1), EC 1.1.1.35
   Acetoacetyl-CoA + H+ + NADH <-> (S)-3-hydroxybutanoyl-CoA(4-) + NAD+  (cytosol)
   Genes: (SAPM1_RS12230 or SAPM1_RS13715) and SAPM1_RS12230

86. 3-hydroxyacyl-CoA dehydrogenase (3-oxohexanoyl-CoA) (HACD2), EC 1.1.1.35
   3-Oxohexanoyl-CoA + H+ + NADH <-> (S)-3-Hydroxyhexanoyl-CoA + NAD+  (cytosol)
   Genes: SAPM1_RS12230 and (SAPM1_RS12230 or SAPM1_RS13715)

87. 3-hydroxyacyl-CoA dehydrogenase (3-oxooctanoyl-CoA) (HACD3), EC 1.1.1.35
   3-Oxooctanoyl-CoA + H+ + NADH <-> (S)-3-Hydroxyoctanoyl-CoA + NAD+  (cytosol)
   Genes: (SAPM1_RS12230 or SAPM1_RS13715) and SAPM1_RS12230

88. 3-hydroxyacyl-CoA dehydrogenase (3-oxodecanoyl-CoA) (HACD4), EC 1.1.1.35
   3-Oxodecanoyl-CoA + H+ + NADH <-> (S)-3-Hydroxydecanoyl-CoA + NAD+  (cytosol)
   Genes: (SAPM1_RS12230 or SAPM1_RS13715) and SAPM1_RS12230

89. 3-hydroxyacyl-CoA dehydrogenase (3-oxododecanoyl-CoA) (HACD5), EC 1.1.1.35
   3-Oxododecanoyl-CoA + H+ + NADH <-> (S)-3-Hydroxydodecanoyl-CoA + NAD+  (cytosol)
   Genes: SAPM1_RS12230 and (SAPM1_RS12230 or SAPM1_RS13715)

90. 3-hydroxyacyl-CoA dehydrogenase (3-oxotetradecanoyl-CoA) (HACD6), EC 1.1.1.35
   3-Oxotetradecanoyl-CoA + H+ + NADH <-> (S)-3-Hydroxytetradecanoyl-CoA + NAD+  (cytosol)
   Genes: (SAPM1_RS13715 or SAPM1_RS12230) and SAPM1_RS12230

91. 3-hydroxyacyl-CoA dehydrogenase (3-oxohexadecanoyl-CoA) (HACD7), EC 1.1.1.35
   3-oxopalmitoyl-CoA(4-) + H+ + NADH <-> (S)-3-Hydroxyhexadecanoyl-CoA + NAD+  (cytosol)
   Genes: (SAPM1_RS12230 or SAPM1_RS13715) and SAPM1_RS12230

92. 3-hydroxyadipyl-CoA dehydrogenase (NADH) (HADPCOADH3), EC 1.1.1.35
   (3S)-3-Hydroxyadipyl-CoA + NAD+ -> H+ + NADH + 3-Oxoadipyl-CoA  (cytosol)
   Genes: SAPM1_RS12230 and (SAPM1_RS12230 or SAPM1_RS13715)

93. beta-ketoacyl-ACP synthase (KAS14), EC 2.3.1.41
   Acetyl-ACP + H+ + Malonyl-[acyl-carrier protein] -> acyl carrier protein + Acetoacetyl-ACP + CO2  (cytosol)
   Genes: SAPM1_RS03665 and SAPM1_RS03670

94. 3-oxoacyl-[acyl-carrier-protein] reductase (n-C4:0) (3OAR40), EC 1.1.1.100
   Acetoacetyl-ACP + H+ + NADPH <-> (3R)-3-Hydroxyacyl-[acyl-carrier protein] + NADP+  (cytosol)
   Genes: SAPM1_RS07245

95. 3-hydroxyacyl-[acyl-carrier-protein] dehydratase (n-C4:0) (3HAD40), EC 4.2.1.59
   (3R)-3-Hydroxyacyl-[acyl-carrier protein] -> But-2-enoyl-[acyl-carrier protein] + H2O  (cytosol)

96. enoyl-[acyl-carrier-protein] reductase (NADH) (n-C4:0) (EAR40x), EC 1.3.1.9
   But-2-enoyl-[acyl-carrier protein] + H+ + NADH -> Butyryl-ACP (n-C4:0ACP) + NAD+  (cytosol)
   Genes: SAPM1_RS12460

97. 3-oxoacyl-[acyl-carrier-protein] synthase (n-C6:0) (3OAS60), EC 2.3.1.41
   Butyryl-ACP (n-C4:0ACP) + H+ + Malonyl-[acyl-carrier protein] -> 3-Oxohexanoyl-[acyl-carrier protein] + acyl carrier protein + CO2  (cytosol)
   Genes: SAPM1_RS03665 and SAPM1_RS03670

98. 3-oxoacyl-[acyl-carrier-protein] reductase (n-C6:0) (3OAR60), EC 1.1.1.100
   3-Oxohexanoyl-[acyl-carrier protein] + H+ + NADPH <-> (R)-3-Hydroxyhexanoyl-[acyl-carrier protein] + NADP+  (cytosol)
   Genes: SAPM1_RS07245

99. 3-hydroxyacyl-[acyl-carrier-protein] dehydratase (n-C6:0) (3HAD60), EC 4.2.1.59
   (R)-3-Hydroxyhexanoyl-[acyl-carrier protein] -> H2O + trans-Hex-2-enoyl-[acyl-carrier protein]  (cytosol)

100. enoyl-[acyl-carrier-protein] reductase (NADH) (n-C6:0) (EAR60x), EC 1.3.1.9
   H+ + NADH + trans-Hex-2-enoyl-[acyl-carrier protein] -> Hexanoyl-ACP (n-C6:0ACP) + NAD+  (cytosol)
   Genes: SAPM1_RS12460

101. 3-oxoacyl-[acyl-carrier-protein] synthase (n-C8:0) (3OAS80), EC 2.3.1.41
   H+ + Hexanoyl-ACP (n-C6:0ACP) + Malonyl-[acyl-carrier protein] -> 3-Oxooctanoyl-[acyl-carrier protein] + acyl carrier protein + CO2  (cytosol)
   Genes: SAPM1_RS03665 and SAPM1_RS03670

102. 3-oxoacyl-[acyl-carrier-protein] reductase (n-C8:0) (3OAR80), EC 1.1.1.100
   3-Oxooctanoyl-[acyl-carrier protein] + H+ + NADPH <-> (R)-3-Hydroxyoctanoyl-[acyl-carrier protein] + NADP+  (cytosol)
   Genes: SAPM1_RS07245

103. 3-hydroxyacyl-[acyl-carrier-protein] dehydratase (n-C8:0) (3HAD80), EC 4.2.1.59
   (R)-3-Hydroxyoctanoyl-[acyl-carrier protein] -> H2O + trans-Oct-2-enoyl-[acyl-carrier protein]  (cytosol)

104. enoyl-[acyl-carrier-protein] reductase (NADH) (n-C8:0) (EAR80x), EC 1.3.1.9
   H+ + NADH + trans-Oct-2-enoyl-[acyl-carrier protein] -> NAD+ + Octanoyl-ACP (n-C8:0ACP)  (cytosol)
   Genes: SAPM1_RS12460

105. 3-oxoacyl-[acyl-carrier-protein] synthase (n-C10:0) (3OAS100), EC 2.3.1.41
   H+ + Malonyl-[acyl-carrier protein] + Octanoyl-ACP (n-C8:0ACP) -> 3-Oxodecanoyl-[acyl-carrier protein] + acyl carrier protein + CO2  (cytosol)
   Genes: SAPM1_RS03670 and SAPM1_RS03665

106. 3-oxoacyl-[acyl-carrier-protein] reductase (n-C10:0) (3OAR100), EC 1.1.1.100
   3-Oxodecanoyl-[acyl-carrier protein] + H+ + NADPH <-> (R)-3-Hydroxydecanoyl-[acyl-carrier protein] + NADP+  (cytosol)
   Genes: SAPM1_RS07245

107. 3-hydroxyacyl-[acyl-carrier-protein] dehydratase (n-C10:0) (3HAD100), EC 4.2.1.59
   (R)-3-Hydroxydecanoyl-[acyl-carrier protein] -> H2O + trans-Dec-2-enoyl-[acyl-carrier protein]  (cytosol)

108. enoyl-[acyl-carrier-protein] reductase (NADH) (n-C10:0) (EAR100x), EC 1.3.1.9
   H+ + NADH + trans-Dec-2-enoyl-[acyl-carrier protein] -> Decanoyl-ACP (n-C10:0ACP) + NAD+  (cytosol)
   Genes: SAPM1_RS12460

109. 3-oxoacyl-[acyl-carrier-protein] synthase (n-C12:0) (3OAS120), EC 2.3.1.41
   Decanoyl-ACP (n-C10:0ACP) + H+ + Malonyl-[acyl-carrier protein] -> 3-Oxododecanoyl-[acyl-carrier protein] + acyl carrier protein + CO2  (cytosol)
   Genes: SAPM1_RS03665 and SAPM1_RS03670

110. 3-oxoacyl-[acyl-carrier-protein] reductase (n-C12:0) (3OAR120), EC 1.1.1.100
   3-Oxododecanoyl-[acyl-carrier protein] + H+ + NADPH <-> (R)-3-Hydroxydodecanoyl-[acyl-carrier protein] + NADP+  (cytosol)
   Genes: SAPM1_RS07245

111. 3-hydroxyacyl-[acyl-carrier-protein] dehydratase (n-C12:0) (3HAD120), EC 4.2.1.59
   (R)-3-Hydroxydodecanoyl-[acyl-carrier protein] -> H2O + trans-Dodec-2-enoyl-[acyl-carrier protein]  (cytosol)

112. enoyl-[acyl-carrier-protein] reductase (NADH) (n-C12:0) (EAR120x), EC 1.3.1.9
   H+ + NADH + trans-Dodec-2-enoyl-[acyl-carrier protein] -> Dodecanoyl-ACP (n-C12:0ACP) + NAD+  (cytosol)
   Genes: SAPM1_RS12460

113. 3-oxoacyl-[acyl-carrier-protein] synthase (n-C14:0) (3OAS140), EC 2.3.1.41
   Dodecanoyl-ACP (n-C12:0ACP) + H+ + Malonyl-[acyl-carrier protein] -> 3-Oxotetradecanoyl-[acyl-carrier protein] + acyl carrier protein + CO2  (cytosol)
   Genes: SAPM1_RS03670 and SAPM1_RS03665

114. 3-oxoacyl-[acyl-carrier-protein] reductase (n-C14:0) (3OAR140), EC 1.1.1.100
   3-Oxotetradecanoyl-[acyl-carrier protein] + H+ + NADPH <-> (R)-3-Hydroxytetradecanoyl-[acyl-carrier protein] + NADP+  (cytosol)
   Genes: SAPM1_RS07245

115. 3-hydroxyacyl-[acyl-carrier-protein] dehydratase (n-C14:0) (3HAD140), EC 4.2.1.59
   (R)-3-Hydroxytetradecanoyl-[acyl-carrier protein] -> H2O + trans-Tetradec-2-enoyl-[acyl-carrier protein]  (cytosol)

116. enoyl-[acyl-carrier-protein] reductase (NADH) (n-C14:0) (EAR140x), EC 1.3.1.9
   H+ + NADH + trans-Tetradec-2-enoyl-[acyl-carrier protein] -> Myristoyl-ACP (n-C14:0ACP) + NAD+  (cytosol)
   Genes: SAPM1_RS12460

117. 3-oxoacyl-[acyl-carrier-protein] synthase (n-C16:0) (3OAS160), EC 2.3.1.41
   H+ + Malonyl-[acyl-carrier protein] + Myristoyl-ACP (n-C14:0ACP) -> 3-Oxohexadecanoyl-[acyl-carrier protein] + acyl carrier protein + CO2  (cytosol)
   Genes: SAPM1_RS03665 and SAPM1_RS03670

118. 3-oxoacyl-[acyl-carrier-protein] reductase (n-C16:0) (3OAR160), EC 1.1.1.100
   3-Oxohexadecanoyl-[acyl-carrier protein] + H+ + NADPH <-> R-3-hydroxypalmitoyl-[acyl-carrier protein] + NADP+  (cytosol)
   Genes: SAPM1_RS07245

119. 3-hydroxyacyl-[acyl-carrier-protein] dehydratase (n-C16:0) (3HAD160), EC 4.2.1.59
   R-3-hydroxypalmitoyl-[acyl-carrier protein] -> H2O + trans-Hexadec-2-enoyl-[acyl-carrier protein]  (cytosol)

120. enoyl-[acyl-carrier-protein] reductase (NADH) (n-C16:0) (EAR160x), EC 1.3.1.9
   H+ + NADH + trans-Hexadec-2-enoyl-[acyl-carrier protein] -> NAD+ + Palmitoyl-ACP (n-C16:0ACP)  (cytosol)
   Genes: SAPM1_RS12460

121. 3-oxoacyl-[acyl-carrier-protein] synthase (n-C18:0) (3OAS180), EC 2.3.1.41
   H+ + Malonyl-[acyl-carrier protein] + Palmitoyl-ACP (n-C16:0ACP) -> 3-Oxooctadecanoyl-[acyl-carrier protein] + acyl carrier protein + CO2  (cytosol)
   Genes: SAPM1_RS03670 and SAPM1_RS03665

122. 3-oxoacyl-[acyl-carrier-protein] reductase (n-C18:0) (3OAR180), EC 1.1.1.100
   3-Oxooctadecanoyl-[acyl-carrier protein] + H+ + NADPH <-> (R)-3-Hydroxyoctadecanoyl-[acyl-carrier protein] + NADP+  (cytosol)
   Genes: SAPM1_RS07245

123. 3-hydroxyacyl-[acyl-carrier-protein] dehydratase (n-C18:0) (3HAD180), EC 4.2.1.59
   (R)-3-Hydroxyoctadecanoyl-[acyl-carrier protein] -> H2O + trans-octadec-2-enoyl-[acyl-carrier protein]  (cytosol)

124. enoyl-[acyl-carrier-protein] reductase (NADH) (n-C18:0) (EAR180x), EC 1.3.1.9
   H+ + NADH + trans-octadec-2-enoyl-[acyl-carrier protein] -> NAD+ + Octadecanoyl-ACP (n-C18:0ACP)  (cytosol)
   Genes: SAPM1_RS12460

Genes: SAPM1_RS07245, SAPM1_RS03670, SAPM1_RS03665, SAPM1_RS04350, SAPM1_RS08675, SAPM1_RS12460, SAPM1_RS12230, SAPM1_RS04335, SAPM1_RS12220, SAPM1_RS09775, SAPM1_RS13715